(05.2) Pentose Phosphate Pathway- Non-oxidative in an organism or community that the file does not name
Subsystem of dec_sp_cf (Porthmeus/MeMoMe), a genome-scale metabolic model of an organism or community that the file does not name. It holds 10 reactions.

1. Sedoheptulose 1,7-bisphosphate D-glyceraldehyde-3-phosphate-lyase, EC 4.1.2.-, 4.1.2.13
   Sedoheptulose 1,7-bisphosphate ⇌ Glycerone-phosphate + D-Erythrose4-phosphate  (cytosol)

2. D-Fructose 6-phosphate:D-glyceraldehyde-3-phosphate glycolaldehyde, EC 2.2.1.1
   D-fructose-6-phosphate + Glyceraldehyde3-phosphate ⇌ D-Xylulose5-phosphate + D-Erythrose4-phosphate  (cytosol)

3. D-Ribulose-5-phosphate 3-epimerase, EC 5.1.3.1
   D-Ribulose5-phosphate ⇌ D-Xylulose5-phosphate  (cytosol)

4. Sedoheptulose-7-phosphate:D-glyceraldehyde-3-phosphate, EC 2.2.1.1
   Sedoheptulose7-phosphate + Glyceraldehyde3-phosphate ⇌ D-Xylulose5-phosphate + ribose-5-phosphate  (cytosol)

5. ATP:D-ribose-5-phosphate pyrophosphotransferase, EC 2.7.6.1
   ATP + ribose-5-phosphate ⇌ PRPP + AMP + H+  (cytosol)

6. D-Ribose 1,5-phosphomutase, EC 5.4.2.2, 5.4.2.7
   Ribose 1-phosphate ⇌ ribose-5-phosphate  (cytosol)

7. Sedoheptulose-7-phosphate:D-glyceraldehyde-3-phosphate, EC 2.2.1.2
   Sedoheptulose7-phosphate + Glyceraldehyde3-phosphate ⇌ D-fructose-6-phosphate + D-Erythrose4-phosphate  (cytosol)

8. 2-Deoxy-D-ribose 1-phosphate 1,5-phosphomutase, EC 5.4.2.7
   deoxyribose-1-phosphate ⇌ deoxyribose-5-phosphate  (cytosol)

9. 2-Deoxy-D-ribose-5-phosphate acetaldehyde-lyase, EC 4.1.2.4
   Acetaldehyde + Glyceraldehyde3-phosphate → deoxyribose-5-phosphate  (cytosol)

10. D-glycero-beta-D-manno-heptose-7-phosphate aldose-ketose-isomerase, EC 5.3.1.28
   Sedoheptulose7-phosphate ⇌ D-Glycero-D-manno-heptose7-phosphate  (cytosol)